One subsystem of Oleispira_sp_MAG_02_testmultiplegenomes (TheMEMOLab/SalmonMicrobialGenomeAtlas_SMGA), a genome-scale metabolic model of an organism or community that the file does not name: 5 reactions and 6 genes.
The model file names no subsystems; reactions are grouped by the subsystem or pathway that their identifiers have in BiGG, VMH, KEGG or MetaCyc, so a group may be only a fragment of its pathway.

- H+ + Molybdate + 5'-O-{[({[(5aR,8R,9aR)-2-amino-4-oxo-6-sulfanyl-7-sulfido-3,5,5a,8,9a,10-hexahydro-4H-pyrano[3,2-g]pteridin-8-yl]methoxy}phosphinato)oxy]phosphinato}adenosine => H2O + AMP + Mo-molybdopterin in the cytosol. adenylyl molybdopterin molybdate molybdate transferase AMP forming (EC 2.10.1.1), encoded by Oleispira_sp._MAG_02__testmultiplegenomes.RAST.CDS.1623.
- Diphosphate + Carboxyadenylated-MPT-synthases => ATP + cpd27484 in the cytosol. adenylyltransferase and sulfurtransferase MOCS3 (EC 2.7.7.80), encoded by Oleispira_sp._MAG_02__testmultiplegenomes.RAST.CDS.2443.
- 2 cpd27484 + M02488 => H2O + 8-amino-2,12,12-trihydroxy-4,4a,5a,6,9,10,11,11a,12,12a-decahydro-[1,3,2]dioxaphosphinino[4',5':5,6]pyrano[3,2-g]pteridine 2-oxide + 2 Thiocarboxylated-MPT-synthases in the cytosol. thiocarboxylated molybdopterin synthase cyclic pyranopterin monophosphate sulfurtransferase (EC 2.8.1.12), encoded by Oleispira_sp._MAG_02__testmultiplegenomes.RAST.CDS.576.
- H2O + (8S)-3',8-cyclo-7,8-dihydroguanosine 5'-triphosphate <=> Diphosphate + 8-amino-2,12,12-trihydroxy-4,4a,5a,6,9,10,11,11a,12,12a-decahydro-[1,3,2]dioxaphosphinino[4',5':5,6]pyrano[3,2-g]pteridine 2-oxide in the cytosol. R_rxn45996 (EC 4.6.1.17), encoded by Oleispira_sp._MAG_02__testmultiplegenomes.RAST.CDS.1625.
- S-Adenosyl-L-methionine + GTP + A(H2) <=> H+ + L-Methionine + 5'-Deoxyadenosine + an oxidized electron carrier + (8S)-3',8-cyclo-7,8-dihydroguanosine 5'-triphosphate in the cytosol. R_rxn45425 (EC 4.1.99.22), encoded by Oleispira_sp._MAG_02__testmultiplegenomes.RAST.CDS.2230 or Oleispira_sp._MAG_02__testmultiplegenomes.RAST.CDS.2408.

Genes: Oleispira_sp._MAG_02__testmultiplegenomes.RAST.CDS.1623, Oleispira_sp._MAG_02__testmultiplegenomes.RAST.CDS.2443, Oleispira_sp._MAG_02__testmultiplegenomes.RAST.CDS.576, Oleispira_sp._MAG_02__testmultiplegenomes.RAST.CDS.2230, Oleispira_sp._MAG_02__testmultiplegenomes.RAST.CDS.2408, Oleispira_sp._MAG_02__testmultiplegenomes.RAST.CDS.1625

Subsystem: molybdenum cofactor biosynthesis